# Cardiolipin Biosynthesis CL(10:0/i-15:0/i-15:0/23:0) (PW183241)

Organism: Homo sapiens
Category: Metabolic

## Description
Cardiolipin (CL) is an important component of the inner mitochondrial membrane where it constitutes about 20% of the total lipid composition. It is essential for the optimal function of numerous enzymes that are involved in mitochondrial energy metabolism (Wikipedia). Cardiolipin biosynthesis occurs mainly in the mitochondria, but there also exists an alternative synthesis route for CDP-diacylglycerol that takes place in the endoplasmic reticulum. This second route may supplement this pathway. All membrane-localized enzymes are coloured dark green in the image. First, dihydroxyacetone phosphate (or glycerone phosphate) from glycolysis is used by the cytosolic enzyme glycerol-3-phosphate dehydrogenase [NAD(+)] to synthesize sn-glycerol 3-phosphate. Second, the mitochondrial outer membrane enzyme glycerol-3-phosphate acyltransferase esterifies an acyl-group to the sn-1 position of sn-glycerol 3-phosphate to form 1-acyl-sn-glycerol 3-phosphate (lysophosphatidic acid or LPA). Third, the enzyme 1-acyl-sn-glycerol-3-phosphate acyltransferase converts LPA into phosphatidic acid (PA or 1,2-diacyl-sn-glycerol 3-phosphate) by esterifying an acyl-group to the sn-2 position of the glycerol backbone. PA is then transferred to the inner mitochondrial membrane to continue cardiolipin synthesis. Fourth, magnesium-dependent phosphatidate cytidylyltransferase catalyzes the conversion of PA into CDP-diacylglycerol. Fifth, CDP-diacylglycerol--glycerol-3-phosphate 3-phosphatidyltransferase synthesizes phosphatidylglycerophosphate (PGP). Sixth, phosphatidylglycerophosphatase and protein-tyrosine phosphatase dephosphorylates PGP to form phosphatidylglycerol (PG). Last, cardiolipin synthase catalyzes the synthesis of cardiolipin by transferring a phosphatidyl group from a second CDP-diacylglycerol to PG. It requires a divalent metal cation cofactor.

## Reactions among these elements
1. Dihydroxyacetone phosphate + NADH => Glycerol 3-phosphate + NAD; enzyme: Glycerol-3-phosphate dehydrogenase [NAD(+)], cytoplasmic (GPD1)
2. Decanoyl-CoA + Glycerol 3-phosphate => Coenzyme A + LysoPA(10:0/0:0); enzyme: Glycerol-3-phosphate acyltransferase (GPAM), glycerol-3-phosphate acyltransferase
3. LysoPA(10:0/0:0) + Isopentadecanoyl-CoA => Coenzyme A + PA(10:0/i-15:0); enzyme: 1-Acyl-sn-glycerol-3-phosphate acyltransferase epsilon

## Proteins
Glycerol-3-phosphate dehydrogenase [NAD(+)], cytoplasmic (GPD1, P21695); 1-Acyl-sn-glycerol-3-phosphate acyltransferase epsilon (AGPAT5, Q9NUQ2); Phosphatidate cytidylyltransferase 2 (CDS2, O95674); CDP-diacylglycerol--glycerol-3-phosphate 3-phosphatidyltransferase, mitochondrial (PGS1, Q32NB8); Phosphatidylglycerophosphatase and protein-tyrosine phosphatase 1 (PTPMT1, Q8WUK0); Cardiolipin synthase (CRLS1, Q9UJA2); Glycerol-3-phosphate acyltransferase

## Genes in the diagram
GPAM

## Metabolites
Coenzyme A; Cytidine monophosphate; Cytidine triphosphate; Decanoyl-CoA; Dihydroxyacetone phosphate; Glycerol 3-phosphate; Hydrogen Ion; Isopentadecanoyl-CoA; LysoPA(10:0/0:0); NAD; NADH; PA(10:0/i-15:0); PG(16:0/16:0); Phosphate; Pyrophosphate; Water

## References
PMID 16678169, PMID 21173190, PMID 22409430, PMID 16460752